Phenylalanine metabolism in Bifidobacterium breve UCC2003 (NCIMB8807)
Subsystem of AGORA 1.03 Bifidobacterium breve UCC2003 (NCIMB8807), a genome-scale metabolic model of Bifidobacterium breve UCC2003 (NCIMB8807). It holds 11 reactions and 11 genes.

reaction | equation | compartment | EC | gene rule | PMID
DDPA: 3-deoxy-D-arabino-heptulosonate 7-phosphate synthetase | D-Erythrose 4-phosphate + Water + Phosphoenolpyruvate → 2-Dehydro-3-deoxy-D-arabino-heptonate 7-phosphate + hydrogenphosphate | cytosol | 2.5.1.54 | 326426.7.peg.1826 or 326426.7.peg.1827 | -
DHQS: 3-dehydroquinate synthase | 2-Dehydro-3-deoxy-D-arabino-heptonate 7-phosphate → 3-Dehydroquinate + hydrogenphosphate | cytosol | 4.2.3.4 | 326426.7.peg.993 | -
DHQTi: 3-dehydroquinate dehydratase, irreversible | 3-Dehydroquinate → 3-Dehydroshikimate + Water | cytosol | 4.2.1.10 | 326426.7.peg.994 | -
SHK3Dr: shikimate dehydrogenase | 3-Dehydroshikimate + proton + Nicotinamide adenine dinucleotide phosphate - reduced ⇌ Nicotinamide adenine dinucleotide phosphate + Shikimate | cytosol | 1.1.1.25, 1.1.1.282 | 326426.7.peg.1083 | -
SHKK: shikimate kinase | ATP + Shikimate → ADP + proton + Shikimate 5-phosphate | cytosol | 2.7.1.71 | 326426.7.peg.993 | -
PSCVT: 3-phosphoshikimate 1-carboxyvinyltransferase | Phosphoenolpyruvate + Shikimate 5-phosphate ⇌ 5-O-(1-Carboxyvinyl)-3-phosphoshikimate + hydrogenphosphate | cytosol | 2.5.1.19 | 326426.7.peg.853 | -
CHORS: chorismate synthase | 5-O-(1-Carboxyvinyl)-3-phosphoshikimate → chorismate + hydrogenphosphate | cytosol | 4.2.3.5 | 326426.7.peg.992 | -
CHORM: chorismate mutase | chorismate → Prephenate | cytosol | 5.4.99.5 | 326426.7.peg.322 | -
LARGNAT: L-arogenate:2-oxoglutarate aminotransferase | L-Arogenate + Oxaloacetate ⇌ L-aspartate(1-) + Prephenate | cytosol | - | 326426.7.peg.1078 | -
PPNDH: prephenate dehydratase | proton + Prephenate → carbon dioxide + Water + keto-phenylpyruvate | cytosol | 4.2.1.51, 4.2.1.91 | 326426.7.peg.1320 | -
PHETA1: Phenylalanine Transaminase | 2-Oxoglutarate + L-phenylalanine ⇌ L-glutamate(1-) + keto-phenylpyruvate | cytosol | 2.6.1.1, 2.6.1.5, 2.6.1.57 | 326426.4.peg.1378 | -